1010840.4 (emmamglass/PATHGENN): Pyruvate metabolism
Organism: Streptococcus pyogenes MGAS1882
10 reactions and 18 genes.
The model file names no subsystems; reactions are grouped by the subsystem or pathway that their identifiers have in BiGG, VMH, KEGG or MetaCyc, so a group may be only a fragment of its pathway.
Gene identifiers with a prefix, such as aua:M673_00865, appear to be sequence matches in KEGG and can belong to other species.

1. (R)-S-Lactoylglutathione methylglyoxal-lyase (isomerizing), EC 4.4.1.5
   (R)-S-Lactoylglutathione <-> 2-Oxopropanal + GSH  (cytosol)
   Genes: aua:M673_00865 or spy:SPy_0511

2. Glyoxalase Ii, EC 3.1.2.6
   H2O + (R)-S-Lactoylglutathione <-> D-Lactate + GSH + H+  (cytosol)
   Genes: phx:KGNDJEFE_00345 or vpn:A21D_03240 or spb:M28_Spy0512 or ccb:Clocel_2069

3. D-Lactate Dehydrogenase, EC 1.1.1.28
   NAD + D-Lactate <-> NADH + Pyruvate + H+  (cytosol)
   Genes: stg:MGAS15252_0888

4. Pyruvate Formate Lyase, EC 2.3.1.54
   CoA + Pyruvate <-> Formate + Acetyl-CoA  (cytosol)
   Genes: stg:MGAS15252_1588 or stg:MGAS15252_1412

5. 'malic' enzyme, EC 1.1.1.38, 1.1.1.39
   L-Malate + NAD <-> NADH + CO2 + Pyruvate  (cytosol)
   Genes: stg:MGAS15252_0835

6. NTP:pyruvate O2-phosphotransferase, EC 2.7.1.40
   NTP + Pyruvate <-> NDP + Phosphoenolpyruvate + H+  (cytosol)
   Genes: spa:M6_Spy0975

7. Phosphoenolpyruvate Carboxylase, EC 4.1.1.31
   H2O + CO2 + Phosphoenolpyruvate <-> Phosphate + Oxaloacetate + H+  (cytosol)
   Genes: stg:MGAS15252_0531

8. Oxaloacetate Carboxy-Lyase (Pyruvate-Forming), EC 1.1.1.38, 1.1.1.40, 4.1.1.112
   Oxaloacetate + H+ -> CO2 + Pyruvate  (cytosol)
   Genes: spb:M28_Spy0867 or mej:Q7A_2131 or stg:MGAS15252_0907 or spy:SPy_1175

9. Ppdk, EC 2.7.9.1
   ATP + Phosphate + Pyruvate -> PPi + AMP + Phosphoenolpyruvate + 2 H+  (cytosol)
   Genes: sda:GGS_1655

10. Acylphosphatase, EC 3.6.1.7
   H2O + Acetylphosphate -> Phosphate + Acetate + H+  (cytosol)
   Genes: spm:spyM18_0405

Genes: spb:M28_Spy0867, mej:Q7A_2131, stg:MGAS15252_0907, spy:SPy_1175, aua:M673_00865, spy:SPy_0511, stg:MGAS15252_1588, stg:MGAS15252_1412, phx:KGNDJEFE_00345, vpn:A21D_03240, spb:M28_Spy0512, ccb:Clocel_2069, stg:MGAS15252_0531, stg:MGAS15252_0888, spm:spyM18_0405, stg:MGAS15252_0835, spa:M6_Spy0975, sda:GGS_1655